Path2Models BMID000000142479: Nitrotoluene degradation
Organism: Escherichia coli NA114
4 reactions and 7 genes.
The model assigns no subsystems; reactions are grouped by the KEGG pathway of their KEGG reaction, so a group may be only a fragment of its pathway. Arrows are two-way because the pipeline did not curate directions.

1. R08034, EC 1.12.7.2, 1.12.99.6, 1.2.7.1, 1.2.7.4, 1.2.99.2, 2.1.1.245
   2,4-Diamino-6-nitrotoluene <-> 2,4-Diamino-6-hydroxylaminotoluene  (intracellular)
   Genes: ECNA114_1052 or ECNA114_1053 or ECNA114_3077 or ECNA114_3080

2. R08042, EC 1.-.-.-
   H2O + 2-hydroxylamino-4,6-dinitrotoluene + 2 NAD(+) <-> 2 H(+) + 2 NADH(2-) + 2,4,6-trinitrotoluene  (intracellular)
   Genes: ECNA114_0509 or ECNA114_0793 or ECNA114_1698

3. R08017, EC 1.-.-.-
   2 H(+) + 2 NADH(2-) + 2,4,6-trinitrotoluene <-> 4-hydroxylamino-2,6-dinitrotoluene + H2O + 2 NAD(+)  (intracellular)
   Genes: ECNA114_0509 or ECNA114_0793 or ECNA114_1698

4. R08014, EC 1.-.-.-, 1.7.1.-
   2 H(+) + 2,4,6-trinitrotoluene + 2 NADPH <-> 4-hydroxylamino-2,6-dinitrotoluene + H2O + 2 NADP(+)  (intracellular)
   Genes: ECNA114_0509 or ECNA114_0793 or ECNA114_1698

Genes: ECNA114_1052, ECNA114_1053, ECNA114_3077, ECNA114_3080, ECNA114_0509, ECNA114_0793, ECNA114_1698